KBase model GCF_000940845.1, a genome-scale metabolic model of Propionibacterium freudenreichii subsp. freudenreichii: subsystems with one or two reactions
The model file names no subsystems; reactions are grouped by the subsystem or pathway that their identifiers have in BiGG, VMH, KEGG or MetaCyc, so a group may be only a fragment of its pathway.

Biosynthesis of siderophore group nonribosomal peptides
1. Isochorismate pyruvate-hydrolase, EC 3.3.2.1
   H2O + Isochorismate → Pyruvate + 2,3-Dihydroxy-2,3-dihydrobenzoate  (cytosol)
   Genes: RM25_RS12115

Cysteine Metabolism
1. Sulfate adenyltransferase
   H2O + ATP + GTP + Sulfate ⇌ Phosphate + PPi + GDP + H+ + APS  (cytosol)
   Genes: cysD [RM25_RS10055] and RM25_RS10060
2. O3-acetyl-L-serine:thiosulfate 2-amino-2-carboxyethyltransferase (reducing, L-cysteine-forming), EC 2.5.1.47, 2.5.1.49
   H2S2O3 + O-Acetyl-L-serine + trdrd → Acetate + H+ + Sulfite + L-Cysteine + trdox  (cytosol)
   Genes: sbnA [RM25_RS11325] and cysK [RM25_RS03035] and cysK [RM25_RS07695]

S-adenosyl-L-methionine cycle I
1. S-ribosylhomocysteine lyase, EC 4.4.1.21
   S-Ribosylhomocysteine → Homocysteine + 4-5-dihydroxy-2-3-pentanedione  (cytosol)
   Genes: RM25_RS05290

Methane metabolism
1. ATP:D-fructose-6-phosphate 1-phosphotransferase, EC 2.7.1.11
   ATP + D-fructose-6-phosphate ⇌ ADP + H+ + D-fructose-1,6-bisphosphate  (cytosol)
   Genes: RM25_RS03880
2. D-fructose-1,6-bisphosphate D-glyceraldehyde-3-phosphate-lyase (glycerone-phosphate-forming), EC 4.1.2.13
   D-fructose-1,6-bisphosphate ⇌ Glycerone-phosphate + Glyceraldehyde3-phosphate  (cytosol)
   Genes: fbaA [RM25_RS08990] or RM25_RS11465

glycerol-3-phosphate to cytochrome bo oxidase electron transfer
1. sn-glycerol 3-phosphate:ubiquinone-8 oxidoreductase, EC 1.1.5.3, 1.1.99.5
   Glycerol-3-phosphate + Ubiquinone-8 → Glycerone-phosphate + Ubiquinol-8  (cytosol)
   Genes: glpB [RM25_RS04405] and glpA [RM25_RS04400]
2. anaerobic glycerol-3-phosphate dehydrogenase, EC 1.1.5.3, 1.1.99.5
   Glycerol-3-phosphate + 2-Demethylmenaquinone 8 → Glycerone-phosphate + 2-Demethylmenaquinol 8  (cytosol)
   Genes: glpB [RM25_RS04405] and glpA [RM25_RS04400]

Phenylalanine metabolism
1. 2-phenylacetamide amidohydrolase, EC 3.5.1.4
   H2O + H+ + 2-Phenylacetamide ⇌ NH3 + PACT  (cytosol)
   Genes: RM25_RS06020
2. L-Phenylalanine:2-oxoglutarate aminotransferase, EC 2.6.1.1, 2.6.1.5, 2.6.1.57
   2-Oxoglutarate + L-Phenylalanine ⇌ L-Glutamate + Phenylpyruvate  (cytosol)
   Genes: RM25_RS06050

Alternate Carbon Metabolism
1. Lactose galactohydrolase, EC 3.2.1.108, 3.2.1.23
   H2O + LACT ⇌ D-Glucose + Galactose  (cytosol)
   Genes: RM25_RS09190
2. Amylomaltase (maltohexaose), EC 2.4.1.25
   Maltose + Maltohexaose ⇌ D-Glucose + Maltoheptaose  (cytosol)
   Genes: malQ [RM25_RS03490] and malQ [RM25_RS09985]

(aminomethyl)phosphonate degradation
1. diphosphate phosphohydrolase, EC 3.6.1.1
   H2O + PPi → 2 Phosphate + H+  (cytosol)
   Genes: RM25_RS09580

Taurine and hypotaurine metabolism
1. ATP:acetate phosphotransferase, EC 2.7.2.1, 2.7.2.15
   ATP + Acetate ⇌ ADP + Acetylphosphate  (cytosol)
   Genes: RM25_RS00390
2. acetyl-CoA:phosphate acetyltransferase, EC 2.3.1.8
   Phosphate + Acetyl-CoA ⇌ CoA + Acetylphosphate  (cytosol)
   Genes: pta [RM25_RS00395]

Transport, Vacuolar
1. H2Ot5
   H2O [cytosol] → H2O [extracellular space]
2. L-lysine transport out via proton antiport reversible
   L-Lysine [cytosol] + H+ [extracellular space] ⇌ L-Lysine [extracellular space] + H+ [cytosol]
   Genes: RM25_RS08915

Purine and Pyrimidine Biosynthesis
1. dihydroorotic acid (menaquinone-8), EC 1.3.3.1
   S-Dihydroorotate + Menaquinone 8 → Orotate + Menaquinol 8  (cytosol)
   Genes: RM25_RS05145

Transport, extracellular
1. calcium transport in/out via proton antiporter, EC 2.A.19.-.-
   Ca2+ [cytosol] + H+ [extracellular space] ⇌ Ca2+ [extracellular space] + H+ [cytosol]
   Genes: RM25_RS03930
2. L-lactate reversible transport via proton symport
   H+ [extracellular space] + L-Lactate [extracellular space] ⇌ H+ [cytosol] + L-Lactate [cytosol]
   Genes: RM25_RS08745

Nitrogen metabolism
1. nitric-oxide:oxidized azurin oxidoreductase, EC 1.7.2.1
   H2O + NO + Oxidized azurin ⇌ 2 H+ + Nitrite + Reduced azurin  (cytosol)
   Genes: RM25_RS11220
2. carbonate hydro-lyase (carbon-dioxide-forming), EC 4.2.1.1
   H2O + CO2 → H+ + H2CO3  (cytosol)

glycerol degradation I
1. glycerol transport in/out via diffusion reversible
   Glycerol [cytosol] ⇌ Glycerol [extracellular space]
   Genes: RM25_RS06810

Butirosin and neomycin biosynthesis
1. FMNH2:NAD+ oxidoreductase, EC 1.5.1.-, 1.5.1.29, 1.5.1.39
   NADH + FMN + 2 H+ → NAD + FMNH2  (cytosol)
   Genes: RM25_RS02710

Teichoic acid biosynthesis
1. trans-hexaprenyltranstransferase, EC 2.5.1.-, 2.5.1.30
   Isopentenyldiphosphate + all-trans-Hexaprenyl diphosphate → PPi + H+ + all-trans-Heptaprenyl diphosphate  (cytosol)
   Genes: RM25_RS02405

Peptidoglycan Metabolism
1. Undecaprenyl-diphospho-N-acetylmuramoyl-(N-acetylglucosamine)-, EC 6.3.1.2
   ATP + NH3 + Undecaprenyl-diphospho-N-acetylmuramoyl-(N-acetylglucosamine)-L-alanyl-D-glutamyl-L-lysyl-D-alanyl-D-alanine → ADP + Phosphate + H+ + Undecaprenyl-diphospho-N-acetylmuramoyl-(N-acetylglucosamine)-L-alanyl-D-glutaminyl-L-lysyl-D-alanyl-D-alanine  (cytosol)
   Genes: RM25_RS07500 and glnA [RM25_RS07470]

Aminobenzoate degradation
1. Acylamide aminohydrolase, EC 3.5.1.4
   H2O + Benzamide → NH3 + Benzoate  (cytosol)
   Genes: RM25_RS06020

Sulfur metabolism
1. AMP,sulfite:thioredoxin-disulfide oxidoreductase(adenosine-5'-phosphosulfate-forming), EC 1.8.4.10
   APS + trdrd → AMP + H+ + Sulfite + trdox  (cytosol)
   Genes: RM25_RS10050
2. adenosine 3',5'-bisphosphate,sulfite:oxidized-thioredoxin oxidoreductase (3'-phosphoadenosine-5'-phosphosulfate -forming), EC 1.8.4.8
   3-phosphoadenylylsulfate + trdrd → Adenosine 3-5-bisphosphate + H+ + Sulfite + trdox  (cytosol)
   Genes: RM25_RS10050

Lipoic acid metabolism
1. ATP:lipoate adenylyltransferase, EC 2.7.7.63
   ATP + Lipoate ⇌ PPi + Lipoyl-AMP  (cytosol)
   Genes: RM25_RS05550

superoxide radicals degradation
1. Superoxide:superoxide oxidoreductase, EC 1.15.1.1
   2 H+ + 2 O2- → O2 + H2O2  (cytosol)
   Genes: RM25_RS02810

superpathway of chorismate metabolism
1. GTP 7,8-8,9-dihydrolase, EC 3.5.4.16
   H2O + GTP → Formate + H+ + 7,8-Dihydroneopterin 3'-triphosphate  (cytosol)
   Genes: folE [RM25_RS09550]
2. 1,4-dihydroxy-2-naphthoate octaprenyltransferase, EC 2.5.1.74
   1-4-Dihydroxy-2-naphthoate + Farnesylfarnesylgeraniol → CO2 + PPi + 2-Demethylmenaquinol 8  (cytosol)

Lysine degradation
1. 6-Amino-2-oxohexanoate cyclation
   2-Oxo-6-aminocaproate → H2O + H+ + delta1-Piperideine-2-carboxylate  (cytosol)
2. Butanoyl-CoA:(acceptor) 2,3-oxidoreductase, EC 1.3.1.44, 1.3.8.1
   NADH + H+ + Crotonyl-CoA → NAD + Butyryl-CoA  (cytosol)
   Genes: RM25_RS01950

Citric Acid Cycle
1. fumarate reductase, EC 1.3.99.1
   Fumarate + Menaquinol 8 ⇌ Succinate + Menaquinone 8  (cytosol)
   Genes: (RM25_RS06660 and RM25_RS06155) or (RM25_RS06660 and RM25_RS06155 and RM25_RS06655 and RM25_RS06150)
2. fumarate reductase, EC 1.3.99.1
   Fumarate + 2-Demethylmenaquinol 8 ⇌ Succinate + 2-Demethylmenaquinone 8  (cytosol)
   Genes: (RM25_RS06660 and RM25_RS06155) or (RM25_RS06660 and RM25_RS06155 and RM25_RS06150 and RM25_RS06655)

Oxidoreduction of electron transfer metabolites
1. NADH dehydrogenase (ubiquinone-8 & 3.5 protons), EC 1.6.5.3
   NADH [cytosol] + 4.5 H+ [cytosol] + Ubiquinone-8 [cytosol] ⇌ NAD [cytosol] + 3.5 H+ [extracellular space] + Ubiquinol-8 [cytosol]
   Genes: RM25_RS00590 or (nuoF [RM25_RS02360] and RM25_RS02340 and RM25_RS02350 and RM25_RS02365 and nuoL [RM25_RS02390] and nuoN [RM25_RS02400] and RM25_RS02395 and nuoH [RM25_RS02370] and RM25_RS02380 and RM25_RS02345 and nuoI [RM25_RS02375] and RM25_RS02335 and nuoE [RM25_RS02355] and nuoK [RM25_RS02385])

Alanine and Aspartate Metabolism
1. D-Amino acid dehydrogenase, EC 1.4.99.1
   H2O + FAD + H+ + D-Alanine ⇌ NH3 + Pyruvate + FADH2  (cytosol)
   Genes: RM25_RS10205

Lipids
1. acyl-CoA dehydrogenase (hexadecanoyl-CoA)
   NADH + H+ + (2E)-Hexadecenoyl-CoA → NAD + Palmitoyl-CoA  (cytosol)
   Genes: RM25_RS01950

glycerol degradation V
1. Phosphoenolpyruvate:glycerone phosphotransferase, EC 2.7.1.121
   Phosphoenolpyruvate + Glycerone ⇌ Pyruvate + Glycerone-phosphate  (cytosol)
   Genes: RM25_RS03750 or RM25_RS03750 or dhaL [RM25_RS03745] or dhaK [RM25_RS03740]

Glutathione metabolism
1. L-cysteinylglycine dipeptidase, EC 3.4.11.1, 3.4.11.2, 3.4.11.23
   H2O + Cys-Gly ⇌ Glycine + L-Cysteine  (cytosol)
   Genes: (map [RM25_RS02755] and map [RM25_RS07515]) or RM25_RS05400 or pepN [RM25_RS03795]
2. glutathione gamma-glutamylaminopeptidase, EC 2.3.2.2, 3.4.19.13
   L-Glutamate + Cys-Gly → H2O + GSH  (cytosol)

heterolactic fermentation
1. rxn11040, EC 1.1.1.343, 1.1.1.44
   NAD + 6-Phospho-D-gluconate ⇌ NADH + CO2 + D-Ribulose5-phosphate  (cytosol)
   Genes: gnd [RM25_RS02090] and gndA [RM25_RS03790]

ATP biosynthesis
1. F(1)-ATPase, EC 3.6.3.14, 7.1.2.2
   ADP [cytosol] + Phosphate [cytosol] + 4 H+ [extracellular space] ⇌ H2O [cytosol] + ATP [cytosol] + 3 H+ [cytosol]
   Genes: RM25_RS05560 and RM25_RS05570 and RM25_RS05580 and atpD [RM25_RS05565] and atpA [RM25_RS05575]

adenosylcobalamin biosynthesis II (aerobic)
1. S-adenosyl-L-methionine:uroporphyrinogen-III C-methyltransferase, EC 2.1.1.107
   S-Adenosyl-L-methionine + UroporphyrinogenIII ⇌ S-Adenosyl-homocysteine + H+ + Precorrin 1  (cytosol)
   Genes: RM25_RS09440 and RM25_RS03605 and cobA [RM25_RS02055]
2. S-adenosyl-L-methionine:precorrin-1 C-methyltransferase, EC 2.1.1.107
   S-Adenosyl-L-methionine + Precorrin 1 ⇌ S-Adenosyl-homocysteine + Precorrin 2  (cytosol)
   Genes: RM25_RS09440 and RM25_RS03605 and cobA [RM25_RS02055]

D-Alanine metabolism
1. alanine racemase, EC 5.1.1.1
   L-Alanine ⇌ D-Alanine  (cytosol)
   Genes: alr [RM25_RS00605]
2. D-AlanineD-Alanine ligase (ADP-forming), EC 6.3.2.4
   ATP + 2 D-Alanine → ADP + Phosphate + H+ + Ala-Ala  (cytosol)

Butanoate metabolism
1. Acetoacetate:CoA ligase (AMP-forming), EC 6.2.1.16
   ATP + CoA + Acetoacetate → PPi + AMP + H+ + Acetoacetyl-CoA  (cytosol)
   Genes: RM25_RS00900 and RM25_RS01095 and RM25_RS11420 and RM25_RS03775 and RM25_RS00490

ophiobolin F biosynthesis
1. geranylgeranyl-diphosphate:isopentenyl-diphosphate transtransferase, EC 2.5.1.81
   Isopentenyldiphosphate + Geranylgeranyl diphosphate → PPi + H+ + pendp  (cytosol)
   Genes: RM25_RS02405

enterobacterial common antigen biosynthesis
1. UDP-N-acetyl-D-glucosamine:undecaprenyl-phosphate N-acetyl-D-glucosamine phosphotransferase, EC 2.7.8.33
   UDP-N-acetylglucosamine + Undecaprenylphosphate ⇌ UMP + Undecaprenyl diphospho N-acetyl-glucosamine  (cytosol)
   Genes: RM25_RS05610

aerobic respiration I (cytochrome c)
1. fumarate reductase complex (i.e. FRD, involved in anaerobic respiration, repressed in aerobic respiration), EC 1.3.5.1, 1.3.99.1
   Succinate + Ubiquinone-8 ⇌ Fumarate + Ubiquinol-8  (cytosol)
   Genes: (RM25_RS06660 and RM25_RS06155) or (RM25_RS06660 and RM25_RS06155 and RM25_RS06655 and RM25_RS06150)

Quinone Biosynthesis
1. PPTT, EC 2.5.1.-, 2.5.1.33
   Isopentenyldiphosphate + pendp → PPi + H+ + all-trans-Hexaprenyl diphosphate  (cytosol)
   Genes: RM25_RS02405

1,2-propanediol biosynthesis from lactate (engineered)
1. Propane-1,2-diol:NAD+ 1-oxidoreductase, EC 1.1.1.21
   NADP + 1,2-Propanediol ⇌ NADPH + H+ + Lactaldehyde  (cytosol)
   Genes: RM25_RS04195

Benzoate degradation
1. 4-Carboxymuconolactone carboxy-lyase, EC 4.1.1.44
   H+ + 4-Carboxymuconolactone → CO2 + 3-oxoadipate-enol-lactone  (cytosol)
   Genes: RM25_RS03255 and RM25_RS09360

pyruvate fermentation to hexanol (engineered)
1. trans-2-hexenoyl-CoA  reductase (NAD+), EC 1.3.1.44
   NADH + H+ + (2E)-Hexenoyl-CoA → NAD + Hexanoyl-CoA  (cytosol)
   Genes: RM25_RS01950

long-chain fatty acid activation
1. acyl-coenzyme A ligase, EC 6.2.1.3
   ATP + CoA + ocdca → PPi + AMP + H+ + strcoa  (cytosol)
   Genes: RM25_RS00900 and RM25_RS01095 and RM25_RS11420 and RM25_RS03775 and RM25_RS00490
2. acyl-coenzyme A ligase, EC 6.2.1.3
   ATP + CoA + Myristic acid → PPi + AMP + H+ + Myristoyl-CoA  (cytosol)
   Genes: RM25_RS00900 and RM25_RS01095 and RM25_RS11420 and RM25_RS03775 and RM25_RS00490

Methionine and cysteine metabolism
1. O-Succinyl-L-homoserine succinate-lyase (adding cysteine), EC 2.5.1.48
   Succinate + H+ + Cystathionine ⇌ L-Cysteine + O-Succinyl-L-homoserine  (cytosol)
   Genes: metB [RM25_RS08715]

Central Metabolism
1. 2-oxoglutarate synthase (rev), EC 1.2.7.3
   CO2 + H+ + Succinyl-CoA + Reducedferredoxin ⇌ CoA + 2-Oxoglutarate + Oxidizedferredoxin  (cytosol)
   Genes: RM25_RS02430 or RM25_RS02425

Carbon fixation pathways in prokaryotes
1. Succinate:(acceptor) oxidoreductase, EC 1.3.99.1
   Fumarate + FADH2 → FAD + Succinate + H+  (cytosol)
   Genes: RM25_RS06150 and RM25_RS06155 and RM25_RS06660 and RM25_RS06655

Channel-type facilitator
1. potassium transport out via proton antiport, EC 2.A.37.-.-
   H+ [extracellular space] + K+ [cytosol] ⇌ H+ [cytosol] + K+ [extracellular space]
   Genes: RM25_RS04530 and RM25_RS04525

Styrene degradation
1. AMID5, EC 3.5.1.4
   H2O + Acrylamide → NH3 + Acrylate  (cytosol)
   Genes: RM25_RS06020

trehalose biosynthesis I
1. UDPglucose:D-glucose-6-phosphate 1-alpha-D-glucosyltransferase, EC 2.4.1.15
   UDP-glucose + D-glucose-6-phosphate ⇌ UDP + Trehalose 6-phosphate  (cytosol)
   Genes: RM25_RS04790

Inositol Metabolism
1. rxn03931, EC 3.7.1.-
   H2O + DKDI → H+ + DKH  (cytosol)
   Genes: iolD [RM25_RS08960]

Nucleotide Metabolism
1. adenylate kinase (Inorganic triphosphate)
   AMP + Triphosphate ⇌ ADP + PPi  (cytosol)
   Genes: RM25_RS02750

superpathway of histidine, purine, and pyrimidine biosynthesis
1. (S)-dihydroorotate:quinone oxidoreductase, EC 1.3.3.1, 1.3.5.2
   S-Dihydroorotate + Ubiquinone-8 → Orotate + Ubiquinol-8  (cytosol)
   Genes: RM25_RS05145

Transport, Outer Membrane Porin
1. Potassium uptake, EC 1.A.1.-.-
   K+ [extracellular space] ⇌ K+ [cytosol]
   Genes: RM25_RS12135

Tryptophan metabolism
1. Indole-3-acetamide amidohydrolase, EC 3.5.1.4
   H2O + Indole-3-acetamide → NH3 + Indoleacetate  (cytosol)
   Genes: RM25_RS06020

sedoheptulose bisphosphate bypass
1. ATP:Sedoheptulose 7-phosphate 1-phosphotransferase, EC 2.7.1.11
   ATP + Sedoheptulose7-phosphate ⇌ ADP + H+ + Sedoheptulose 1,7-bisphosphate  (cytosol)
   Genes: RM25_RS03880

pentose phosphate pathway (oxidative branch) I
1. D-glucose-6-phosphate:NADP+ 1-oxidoreductase, EC 1.1.1.363, 1.1.1.49
   NADP + D-glucose-6-phosphate ⇌ NADPH + H+ + 6-phospho-D-glucono-1-5-lactone  (cytosol)
   Genes: zwf [RM25_RS07035]

Fatty acid activation
1. fatty-acid--CoA ligase (octadecenoate)
   ATP + CoA + octadecenoate ⇌ PPi + AMP + Octadecenoyl-CoA  (cytosol)
   Genes: RM25_RS00900 and RM25_RS01095 and RM25_RS11420 and RM25_RS03775 and RM25_RS00490

Xylene degradation
1. propanal:NAD+ oxidoreductase (CoA-acylating), EC 1.2.1.-, 1.2.1.87
   NAD + CoA + Propanal ⇌ NADH + H+ + Propionyl-CoA  (cytosol)
   Genes: RM25_RS06215

L-isoleucine degradation I
1. (S)-3-methyl-2-oxopentanoate:NAD+ 2-oxidoreductase (CoA-methylbutanoylating), EC 1.2.1.-, 1.2.1.25
   NAD + CoA + 3MOP → NADH + CO2 + 2-Methylbutyryl-CoA  (cytosol)

L-lysine biosynthesis I
1. L-Aspartate-4-semialdehyde hydro-lyase (adding pyruvate and cyclizing), EC 4.2.1.52
   Pyruvate + L-Aspartate4-semialdehyde → 2 H2O + H+ + Dihydrodipicolinate  (cytosol)

Valine, leucine, and isoleucine metabolism
1. 3-isopropylmalate dehydrogenase
   NAD + 2-Isopropylmalate → NADH + CO2 + 4MOP  (cytosol)

poly(ribitol phosphate) wall teichoic acid biosynthesis I (B. subtilis)
1. UDP-N-acetyl-D-mannosamine:N-acetyl-beta-D-glucosaminyldiphosphoundecaprenol beta-1,4-N-acetylmannosaminyltransferase, EC 2.4.1.187
   UDP-N-acetyl-D-mannosamine + Undecaprenyl diphospho N-acetyl-glucosamine → UDP + N-Acetyl-beta-D-mannosaminyl-1,4-N-acetyl-D- glucosaminyldiphosphoundecaprenol  (cytosol)

L-leucine degradation I
1. 4-methyl-2-oxopentanoate:NAD+ oxidoreductase (CoA-mehtylpropanoylating), EC 1.2.1.25
   NAD + CoA + 4MOP → NADH + CO2 + Isovaleryl-CoA  (cytosol)

Threonine and Lysine Metabolism
1. diaminopimelate dehydrogenase
   NADPH + NH3 + 2 H+ + tetrahydrodipicolinate → NADP + meso-2,6-Diaminopimelate  (cytosol)